AGORA2 Staphylococcus aureus subsp aureus VRS3a: Arginine and proline metabolism
Organism: Staphylococcus aureus subsp aureus VRS3a
24 reactions and 26 genes.

1. 5-deoxyadenosine nuclosidase (5DOAN)
   5-Deoxyadenosine + H2O → 5-deoxyribose + Adenine  (cytosol)

2. acetylornithine transaminase (ACOTA), EC 2.6.1.11
   N(2)-acetyl-L-ornithine + 2-Oxoglutarate ⇌ 2-acetamido-5-oxopentanoate + L-glutamate  (cytosol)
   Genes: 1116216.3.127_7.peg

3. ornithine transacetylase (ORNTAC), EC 2.3.1.35
   N(2)-acetyl-L-ornithine + L-glutamate ⇌ N-acetyl-L-glutamate(2-) + Ornithine  (cytosol)
   Genes: 1116216.3.1800_17.peg

4. acetylglutamate kinase (ACGK), EC 2.7.2.8
   N-acetyl-L-glutamate(2-) + ATP → N-acetyl-L-gamma-glutamyl phosphate(3-) + ADP  (cytosol)
   Genes: 1116216.3.126_19_1.peg

5. ornithine transaminase (ORNTA), EC 2.6.1.13
   2-Oxoglutarate + Ornithine → L-Glutamate 5-semialdehyde + L-glutamate  (cytosol)
   Genes: MQE_RS05240

6. Adenosylmethionine Decarboxylase (ADMDC), EC 4.1.1.50
   S-Adenosyl-L-methionine + H+ → S-Adenosylmethioninamine + CO2  (cytosol)

7. allophanate hydrolase (ALPHNH), EC 3.5.1.54
   Allophanate + H2O + 3 H+ → 2 CO2 + 2 Ammonium  (cytosol)
   Genes: (MQE_RS07945 or MQE_RS12265) and (MQE_RS12270 or MQE_RS07940)

8. amidase (AMID), EC 3.5.1.4
   4-Guanidinobutanamide + H2O → 4-Guanidinobutanoate + Ammonium  (cytosol)
   Genes: MQE_RS14300

9. amidase (AMID2), EC 3.5.1.4
   H2O + 2-Phenylacetamide → Ammonium + phenylacetate  (cytosol)
   Genes: MQE_RS14300

10. amidase (AMID4), EC 3.5.1.4
   Acetamide + H2O → Acetate + Ammonium  (cytosol)
   Genes: MQE_RS14300

11. amidase (AMID5), EC 3.5.1.4
   Acrylamide + H2O → acrylate + Ammonium  (cytosol)
   Genes: MQE_RS14300

12. Arginine deiminase (ARGDA), EC 3.5.3.6
   L-arginine + H2O → L-citrulline + Ammonium  (cytosol)
   Genes: MQE_RS17565

13. arginine decarboxylase (ARGDC), EC 4.1.1.19
   L-arginine + H+ → agmatinium(2+) + CO2  (cytosol)
   Genes: MQE_RS06655

14. agmatinase (AGMT), EC 3.5.3.11
   agmatinium(2+) + H2O → Putrescine + Urea  (cytosol)

15. urease (UREA), EC 3.5.1.5
   H2O + 2 H+ + Urea → CO2 + 2 Ammonium  (cytosol)
   Genes: (MQE_RS15635 and MQE_RS15640 and MQE_RS15645) or (MQE_RS15665 and MQE_RS15660 and MQE_RS15650 and MQE_RS15655)

16. Carbamate kinase (CBMKr), EC 2.7.2.2
   ATP + CO2 + Ammonium ⇌ ADP + Carbamoyl phosphate + 2 H+  (cytosol)
   Genes: MQE_RS09920 or MQE_RS17550

17. L-Erythro-4-Hydroxyglutamate:2-Oxoglutarate Aminotransferase (EHGLAT), EC 2.6.1.1
   2-Oxoglutarate + erythro-4-hydroxy-L-glutamate(1-) → 4-hydroxy-2-oxoglutarate(2-) + L-glutamate  (cytosol)
   Genes: MQE_RS14165 or MQE_RS18920

18. methylthioadenosine nucleosidase (MTAN), EC 3.2.2.16
   5-Methylthioadenosine + H2O → 5-Methylthio-D-ribose + Adenine  (cytosol)
   Genes: MQE_RS12215 and MQE_RS12215

19. Nitric Oxide Synthase (Intermediate Forming) (NOS1), EC 1.14.13.39
   L-arginine + H+ + NADPH + O2 → H2O + NADP+ + N-(omega)-Hydroxyarginine  (cytosol)
   Genes: MQE_RS14040

20. N-(omega)-Hydroxyarginine,NADPH:oxygen oxidoreductase (nitric-oxide-forming) (NWHARGOX), EC 1.14.13.165
   NADPH + 2 N-(omega)-Hydroxyarginine + 2 O2 → 2 L-citrulline + 2 H2O + H+ + NADP+ + 2 Nitric oxide  (cytosol)
   Genes: MQE_RS14040

21. L-ProlineNADP+ 5-oxidoreductase (P5CRyr), EC 1.5.1.2
   NADP+ + L-proline ⇌ 1-Pyrroline-5-carboxylate + 2 H+ + NADPH  (cytosol)
   Genes: MQE_RS11735

22. L-ProlineNAD+ 5-Oxidoreductase (PRO1x), EC 1.5.1.2, 1.5.99.8
   NAD+ + L-proline → 1-Pyrroline-5-carboxylate + 2 H+ + NADH  (cytosol)
   Genes: MQE_RS11735

23. Proline Dehydrogenase (PROD2), EC 1.5.-.-, 1.5.99.8
   FAD + L-proline → 1-Pyrroline-5-carboxylate + FADH2 + H+  (cytosol)
   Genes: MQE_RS13065

24. Proline dehydrogenase (trans-4-Hydroxy-L-proline) (PROD3), EC 1.5.99.8
   trans-4-hydroxy-L-proline + FAD ⇌ L-1-Pyrroline-3-hydroxy-5-carboxylate + FADH2 + H+  (cytosol)
   Genes: MQE_RS13065

Genes: 1116216.3.126_19_1.peg, 1116216.3.127_7.peg, MQE_RS07945, MQE_RS12265, MQE_RS12270, MQE_RS07940, MQE_RS14300, MQE_RS17565, MQE_RS06655, MQE_RS09920, MQE_RS17550, MQE_RS14165, MQE_RS18920, MQE_RS12215, MQE_RS14040, MQE_RS05240, 1116216.3.1800_17.peg, MQE_RS11735, MQE_RS13065, MQE_RS15635, MQE_RS15640, MQE_RS15645, MQE_RS15665, MQE_RS15660, MQE_RS15650, MQE_RS15655